Reactions with no subsystem in an organism or community that the file does not name (part 3 of 5)
Subsystem of BR_LR_Cellulose (itsamit/BovineGut), a genome-scale metabolic model of an organism or community that the file does not name. It holds 726 reactions and 376 genes.

387. 13-methyl-3-hydroxy-tetra-decanoyl-ACP hydro-lyase, EC 4.2.1.0
   13-methyl-3-hydroxy-tetra-decanoyl-ACP -> 13-methyl-trans-tetra-dec-2-enoyl-ACP + H2O  (c0lr)
   Genes: unknown gene

388. 13-methyl-trans-tetra-dec-2-enoyl-ACP:NAD+ oxidoreductase (A-specific), EC 1.3.1.0
   13-methyl-trans-tetra-dec-2-enoyl-ACP + NADH + H+ -> NAD + 13-methyl-tetra-decanoyl-ACP  (c0lr)
   Genes: fig|6666666.1104740.peg.1453

389. 13-methyl-tetra-decanoyl-ACP:malonyl-[acyl-carrier-protein] C-acyltransferase (decarboxylating), EC 2.3.1.0
   13-methyl-tetra-decanoyl-ACP + Malonyl-acyl-carrierprotein- -> 15-methyl-3-oxo-hexa-decanoyl-ACP + CO2 + ACP  (c0lr)
   Genes: (fig|6666666.1104740.peg.1463 or fig|6666666.1104740.peg.491) and (fig|6666666.1104740.peg.1459)

390. 15-methyl-3-oxo-hexa-decanoyl-ACP:NADP+ oxidoreductase, EC 1.1.1.0
   NADPH + H+ + 15-methyl-3-oxo-hexa-decanoyl-ACP -> 15-methyl-3-hydroxy-hexa-decanoyl-ACP + NADP  (c0lr)
   Genes: unknown gene

391. 15-methyl-3-hydroxy-hexa-decanoyl-ACP hydro-lyase, EC 4.2.1.0
   15-methyl-3-hydroxy-hexa-decanoyl-ACP -> H2O + 15-methyl-trans-hexa-dec-2-enoyl-ACP  (c0lr)
   Genes: unknown gene

392. 15-methyl-trans-hexa-dec-2-enoyl-ACP:NAD+ oxidoreductase (A-specific), EC 1.3.1.0
   15-methyl-trans-hexa-dec-2-enoyl-ACP + NADH + H+ -> 15-methyl-hexa-decanoyl-ACP + NAD  (c0lr)
   Genes: fig|6666666.1104740.peg.1453

393. 4-methyl-3-oxo-hexanoyl-ACP:NADP+ oxidoreductase, EC 1.1.1.0
   H+ + 4-methyl-3-oxo-hexanoyl-ACP + NADPH -> 4-methyl-3-hydroxy-hexanoyl-ACP + NADP  (c0lr)
   Genes: unknown gene

394. 4-methyl-3-hydroxy-hexanoyl-ACP hydro-lyase, EC 4.2.1.0
   4-methyl-3-hydroxy-hexanoyl-ACP -> H2O + 4-methyl-trans-hex-2-enoyl-ACP  (c0lr)
   Genes: unknown gene

395. 4-methyl-trans-hex-2-enoyl-ACP:NAD+ oxidoreductase (A-specific), EC 1.3.1.0
   4-methyl-trans-hex-2-enoyl-ACP + NADH + H+ -> NAD + 4-methyl-hexanoyl-ACP  (c0lr)
   Genes: fig|6666666.1104740.peg.1453

396. 4-methyl-hexanoyl-ACP:malonyl-[acyl-carrier-protein] C-acyltransferase (decarboxylating), EC 2.3.1.0
   4-methyl-hexanoyl-ACP + Malonyl-acyl-carrierprotein- -> 6-methyl-3-oxo-octanoyl-ACP + CO2 + ACP  (c0lr)
   Genes: (fig|6666666.1104740.peg.1463 or fig|6666666.1104740.peg.491) and (fig|6666666.1104740.peg.1459)

397. 6-methyl-3-oxo-octanoyl-ACP:NADP+ oxidoreductase, EC 1.1.1.0
   H+ + 6-methyl-3-oxo-octanoyl-ACP + NADPH -> 6-methyl-3-hydroxy-octanoyl-ACP + NADP  (c0lr)
   Genes: unknown gene

398. 6-methyl-3-hydroxy-octanoyl-ACP hydro-lyase, EC 4.2.1.0
   6-methyl-3-hydroxy-octanoyl-ACP -> H2O + 6-methyl-trans-oct-2-enoyl-ACP  (c0lr)
   Genes: unknown gene

399. 6-methyl-trans-oct-2-enoyl-ACP:NAD+ oxidoreductase (A-specific), EC 1.3.1.0
   6-methyl-trans-oct-2-enoyl-ACP + NADH + H+ -> NAD + 6-methyl-octanoyl-ACP  (c0lr)
   Genes: fig|6666666.1104740.peg.1453

400. 6-methyl-octanoyl-ACP:malonyl-[acyl-carrier-protein] C-acyltransferase (decarboxylating), EC 2.3.1.0
   6-methyl-octanoyl-ACP + Malonyl-acyl-carrierprotein- -> 8-methyl-3-oxo-decanoyl-ACP + CO2 + ACP  (c0lr)
   Genes: (fig|6666666.1104740.peg.1459) and (fig|6666666.1104740.peg.491 or fig|6666666.1104740.peg.1463)

401. 8-methyl-3-oxo-decanoyl-ACP:NADP+ oxidoreductase, EC 1.1.1.0
   8-methyl-3-oxo-decanoyl-ACP + H+ + NADPH -> 8-methyl-3-hydroxy-decanoyl-ACP + NADP  (c0lr)
   Genes: unknown gene

402. 8-methyl-3-hydroxy-decanoyl-ACP hydro-lyase, EC 4.2.1.0
   8-methyl-3-hydroxy-decanoyl-ACP -> H2O + 8-methyl-trans-dec-2-enoyl-ACP  (c0lr)
   Genes: unknown gene

403. 8-methyl-trans-dec-2-enoyl-ACP:NAD+ oxidoreductase (A-specific), EC 1.3.1.0
   8-methyl-trans-dec-2-enoyl-ACP + NADH + H+ -> 8-methyl-decanoyl-ACP + NAD  (c0lr)
   Genes: fig|6666666.1104740.peg.1453

404. 8-methyl-decanoyl-ACP:malonyl-[acyl-carrier-protein] C-acyltransferase (decarboxylating), EC 2.3.1.0
   Malonyl-acyl-carrierprotein- + 8-methyl-decanoyl-ACP -> 10-methyl-3-oxo-dodecanoyl-ACP + CO2 + ACP  (c0lr)
   Genes: (fig|6666666.1104740.peg.1463 or fig|6666666.1104740.peg.491) and (fig|6666666.1104740.peg.1459)

405. 10-methyl-3-oxo-dodecanoyl-ACP:NADP+ oxidoreductase, EC 1.1.1.0
   H+ + NADPH + 10-methyl-3-oxo-dodecanoyl-ACP -> 10-methyl-3-hydroxy-dodecanoyl-ACP + NADP  (c0lr)
   Genes: unknown gene

406. 10-methyl-3-hydroxy-dodecanoyl-ACP hydro-lyase, EC 4.2.1.0
   10-methyl-3-hydroxy-dodecanoyl-ACP -> 10-methyl-trans-dodec-2-enoyl-ACP + H2O  (c0lr)
   Genes: unknown gene

407. 10-methyl-trans-dodec-2-enoyl-ACP:NAD+ oxidoreductase (A-specific), EC 1.3.1.0
   10-methyl-trans-dodec-2-enoyl-ACP + NADH + H+ -> 10-methyl-dodecanoyl-ACP + NAD  (c0lr)
   Genes: fig|6666666.1104740.peg.1453

408. 10-methyl-dodecanoyl-ACP:malonyl-[acyl-carrier-protein] C-acyltransferase (decarboxylating), EC 2.3.1.0
   Malonyl-acyl-carrierprotein- + 10-methyl-dodecanoyl-ACP -> 12-methyl-3-oxo-tetra-decanoyl-ACP + CO2 + ACP  (c0lr)
   Genes: (fig|6666666.1104740.peg.1459) and (fig|6666666.1104740.peg.491 or fig|6666666.1104740.peg.1463)

409. 12-methyl-3-oxo-tetra-decanoyl-ACP:NADP+ oxidoreductase, EC 1.1.1.0
   H+ + 12-methyl-3-oxo-tetra-decanoyl-ACP + NADPH -> 12-methyl-3-hydroxy-tetra-decanoyl-ACP + NADP  (c0lr)
   Genes: unknown gene

410. 12-methyl-3-hydroxy-tetra-decanoyl-ACP hydro-lyase, EC 4.2.1.0
   12-methyl-3-hydroxy-tetra-decanoyl-ACP -> 12-methyl-trans-tetra-dec-2-enoyl-ACP + H2O  (c0lr)
   Genes: unknown gene

411. 12-methyl-trans-tetra-dec-2-enoyl-ACP:NAD+ oxidoreductase (A-specific), EC 1.3.1.0
   12-methyl-trans-tetra-dec-2-enoyl-ACP + NADH + H+ -> 12-methyl-tetra-decanoyl-ACP + NAD  (c0lr)
   Genes: fig|6666666.1104740.peg.1453

412. 12-methyl-tetra-decanoyl-ACP:malonyl-[acyl-carrier-protein] C-acyltransferase (decarboxylating), EC 2.3.1.0
   Malonyl-acyl-carrierprotein- + 12-methyl-tetra-decanoyl-ACP -> 14-methyl-3-oxo-hexa-decanoyl-ACP + CO2 + ACP  (c0lr)
   Genes: (fig|6666666.1104740.peg.1459) and (fig|6666666.1104740.peg.1463 or fig|6666666.1104740.peg.491)

413. 14-methyl-3-oxo-hexa-decanoyl-ACP:NADP+ oxidoreductase, EC 1.1.1.0
   NADPH + H+ + 14-methyl-3-oxo-hexa-decanoyl-ACP -> 14-methyl-3-hydroxy-hexa-decanoyl-ACP + NADP  (c0lr)
   Genes: unknown gene

414. 14-methyl-3-hydroxy-hexa-decanoyl-ACP hydro-lyase, EC 4.2.1.0
   14-methyl-3-hydroxy-hexa-decanoyl-ACP -> 14-methyl-trans-hexa-dec-2-enoyl-ACP + H2O  (c0lr)
   Genes: unknown gene

415. 14-methyl-trans-hexa-dec-2-enoyl-ACP:NAD+ oxidoreductase (A-specific), EC 1.3.1.0
   14-methyl-trans-hexa-dec-2-enoyl-ACP + NADH + H+ -> NAD + 14-methyl-hexa-decanoyl-ACP  (c0lr)
   Genes: fig|6666666.1104740.peg.1453

416. DNA replication
   -> DNA replication  (c0lr)
   Genes: unknown gene and (fig|6666666.1104740.peg.590) and unknown gene and (fig|6666666.1104740.peg.1347) and (fig|6666666.1104740.peg.897) and (fig|6666666.1104740.peg.869) and (fig|6666666.1104740.peg.1114) and (fig|6666666.1104740.peg.509) and (fig|6666666.1104740.peg.594) and (fig|6666666.1104740.peg.2110) and (fig|6666666.1104740.peg.857) and (fig|6666666.1104740.peg.589) and (fig|6666666.1104740.peg.587) and (fig|6666666.1104740.peg.2116) and unknown genes and (fig|6666666.1104740.peg.1187) and (fig|6666666.1104740.peg.1065) and (fig|6666666.1104740.peg.593) and unknown gene and (fig|6666666.1104740.peg.868) and (fig|6666666.1104740.peg.881) and (fig|6666666.1104740.peg.1814)

417. ATP:guanidinoethyyl-methyl-phosphate phosphotransferase, EC 2.7.3.7
   Guanidinoethyl methyl phosphate + ATP <-> N'-Phosphoguanidinoethyl methyl phosphate + ADP + H+  (c0lr)
   Genes: fig|6666666.1104740.peg.264

418. ATP:D-ribose-5-phosphate 1-phosphotransferase, EC 2.7.1.18
   ribose-5-phosphate + ATP + H+ <-> Ribose 1,5-bisphosphate + ADP  (c0lr)
   Genes: fig|6666666.1104740.peg.1411

419. Lysophospholipase L1 (2-acylglycerophosphoethanolamine, n-C16:1) (periplasm), EC 3.1.1.5
   1-Acyl-sn-glycero-3-phosphoethanolamine hexadec-9-enoyl + H2O <-> Glycerophosphoethanolamine + hexadecenoate + H+  (c0lr)
   Genes: fig|6666666.1104740.peg.1607

420. Lysophospholipase L2 (2-acylglycerophosphoethanolamine, n-C12:0), EC 3.1.1.5
   2-Acyl-sn-glycero-3-phosphoethanolamine dodecanoyl + H2O <-> H+ + Glycerophosphoethanolamine + ddca  (c0lr)
   Genes: fig|6666666.1104740.peg.1607

421. Lysophospholipase L1 (2-acylglycerophosphoethanolamine, n-C18:1) (periplasm), EC 3.1.1.5
   L-2-Lysophosphatidylethanolamine + H2O <-> H+ + Glycerophosphoethanolamine + octadecenoate  (c0lr)
   Genes: fig|6666666.1104740.peg.1607

422. Lysophospholipase L2 (2-acylglycerophosphoethanolamine, n-C16:0), EC 3.1.1.5
   2-Acyl-sn-glycero-3-phosphoethanolamine (n-C16:0) + H2O <-> Palmitate + H+ + Glycerophosphoethanolamine  (c0lr)
   Genes: fig|6666666.1104740.peg.1607

423. Lysophospholipase L1 (2-acylglycerophosphotidate, n-C16:0) (periplasm), EC 3.1.1.5
   1-hexadecanoyl-sn-glycerol 3-phosphate + H2O <-> 2 H+ + Glycerol-3-phosphate + Palmitate  (c0lr)
   Genes: fig|6666666.1104740.peg.1607

424. isopentadecanoyl-CDPdiacylglycerol:sn-glycerol-3-phosphate 3-phosphatidyltransferase, EC 2.7.8.5
   Glycerol-3-phosphate + CDP-1,2-diisopentadecanoylglycerol <-> Diisopentadecanoylphosphatidylglycerophosphate + CMP  (c0lr)
   Genes: fig|6666666.1104740.peg.1852

425. isopentadecanoyl-Phosphatidylglycerophosphate phosphohydrolase, EC 3.1.3.27
   H2O + Diisopentadecanoylphosphatidylglycerophosphate -> Diisopentadecanoylphosphatidylglycerol + Phosphate + H+  (c0lr)
   Genes: fig|6666666.1104740.peg.742

426. Lysophospholipase L2 (2-acylglycerophosphotidate, n-C12:0), EC 3.1.1.5
   2-dodecanoyl-sn-glycerol 3-phosphate + H2O <-> ddca + 2 H+ + Glycerol-3-phosphate  (c0lr)
   Genes: fig|6666666.1104740.peg.1607

427. Lysophospholipase L1 (2-acylglycerophosphotidate, n-C12:0) (periplasm), EC 3.1.1.5
   1-dodecanoyl-sn-glycerol 3-phosphate + H2O <-> H+ + Glycerol-3-phosphate + ddca  (c0lr)
   Genes: fig|6666666.1104740.peg.1607

428. Lysophospholipase L2 (2-acylglycerophosphotidate, n-C18:1), EC 3.1.1.5
   2-octadec-11-enoyl-sn-glycerol 3-phosphate + H2O <-> octadecenoate + 2 H+ + Glycerol-3-phosphate  (c0lr)
   Genes: fig|6666666.1104740.peg.1607

429. Lysophospholipase L1 (2-acylglycerophosphotidate, n-C18:1) (periplasm), EC 3.1.1.5
   1-octadec-11-enoyl-sn-glycerol 3-phosphate + H2O <-> 2 H+ + Glycerol-3-phosphate + octadecenoate  (c0lr)
   Genes: fig|6666666.1104740.peg.1607

430. anteisopentadecanoyl-CDPdiacylglycerol:sn-glycerol-3-phosphate 3-phosphatidyltransferase, EC 2.7.8.5
   Glycerol-3-phosphate + CDP-1,2-dianteisopentadecanoylglycerol <-> Dianteisopentadecanoylphosphatidylglycerophosphate + CMP  (c0lr)
   Genes: fig|6666666.1104740.peg.1852

431. anteisopentadecanoyl-Phosphatidylglycerophosphate phosphohydrolase, EC 3.1.3.27
   H2O + Dianteisopentadecanoylphosphatidylglycerophosphate -> Dianteisopentadecanoylphosphatidylglycerol + Phosphate + H+  (c0lr)
   Genes: fig|6666666.1104740.peg.742

432. Phosphatidylglycerol synthase (n-C16:0), EC 2.7.8.5
   CDP-1,2-dihexadecanoylglycerol + Glycerol-3-phosphate <-> Phosphatidylglycerophosphate dihexadecanoyl + CMP  (c0lr)
   Genes: fig|6666666.1104740.peg.1852

433. phosphatidylglycerol phosphate phosphatase (n-C16:0), EC 3.1.3.27
   H2O + Phosphatidylglycerophosphate dihexadecanoyl -> Phosphatidylglycerol dihexadecanoyl + Phosphate + H+  (c0lr)
   Genes: fig|6666666.1104740.peg.742

434. Phosphatidylglycerol synthase (n-C18:1), EC 2.7.8.5
   CDP-1,2-dioctadec-11-enoylglycerol + Glycerol-3-phosphate <-> Phosphatidylglycerophosphate dioctadec-11-enoyl + CMP  (c0lr)
   Genes: fig|6666666.1104740.peg.1852

435. phosphatidylglycerol phosphate phosphatase (n-C18:1), EC 3.1.3.27
   H2O + Phosphatidylglycerophosphate dioctadec-11-enoyl -> Phosphatidylglycerol dioctadec-11-enoyl + Phosphate + H+  (c0lr)
   Genes: fig|6666666.1104740.peg.742

436. Lysophospholipase L2 (2-acylglycerophosphotidate, n-C18:0), EC 3.1.1.5
   2-octadecanoyl-sn-glycerol 3-phosphate + H2O <-> ocdca + 2 H+ + Glycerol-3-phosphate  (c0lr)
   Genes: fig|6666666.1104740.peg.1607

437. Lysophospholipase L1 (2-acylglycerophosphotidate, n-C18:0) (periplasm), EC 3.1.1.5
   1-octadecanoyl-sn-glycerol 3-phosphate + H2O <-> H+ + Glycerol-3-phosphate + ocdca  (c0lr)
   Genes: fig|6666666.1104740.peg.1607

438. isohexadecanoyl-CDPdiacylglycerol:sn-glycerol-3-phosphate 3-phosphatidyltransferase, EC 2.7.8.5
   Glycerol-3-phosphate + CDP-1,2-diisohexadecanoylglycerol <-> CMP + Diisohexadecanoylphosphatidylglycerophosphate  (c0lr)
   Genes: fig|6666666.1104740.peg.1852

439. isohexadecanoyl-Phosphatidylglycerophosphate phosphohydrolase, EC 3.1.3.27
   Diisohexadecanoylphosphatidylglycerophosphate + H2O -> Diisohexadecanoylphosphatidylglycerol + Phosphate + H+  (c0lr)
   Genes: fig|6666666.1104740.peg.742

440. Lysophospholipase L2 (2-acylglycerophosphotidate, n-C16:1), EC 3.1.1.5
   2-hexadec-9-enoyl-sn-glycerol 3-phosphate + H2O <-> 2 H+ + Glycerol-3-phosphate + hexadecenoate  (c0lr)
   Genes: fig|6666666.1104740.peg.1607

441. Phosphatidylglycerol synthase (n-C18:0), EC 2.7.8.5
   Glycerol-3-phosphate + CDP-1,2-dioctadecanoylglycerol <-> CMP + Phosphatidylglycerophosphate dioctadecanoyl  (c0lr)
   Genes: fig|6666666.1104740.peg.1852

442. phosphatidylglycerol phosphate phosphatase (n-C18:0), EC 3.1.3.27
   Phosphatidylglycerophosphate dioctadecanoyl + H2O -> Phosphatidylglycerol dioctadecanoyl + Phosphate + H+  (c0lr)
   Genes: fig|6666666.1104740.peg.742

443. stearoyl-cardiolipin synthase
   2 Phosphatidylglycerol dioctadecanoyl -> Stearoylcardiolipin (B. subtilis) + Glycerol  (c0lr)
   Genes: unknown gene

444. Lysophospholipase L2 (2-acylglycerophosphotidate, n-C16:0), EC 3.1.1.5
   2-hexadecanoyl-sn-glycerol 3-phosphate + H2O <-> 2 H+ + Glycerol-3-phosphate + Palmitate  (c0lr)
   Genes: fig|6666666.1104740.peg.1607

445. Phosphatidylglycerol synthase (n-C14:1), EC 2.7.8.5
   Glycerol-3-phosphate + CDP-1,2-ditetradec-7-enoylglycerol <-> CMP + Phosphatidylglycerophosphate ditetradec-7-enoyl  (c0lr)
   Genes: fig|6666666.1104740.peg.1852

446. phosphatidylglycerol phosphate phosphatase (n-C14:1), EC 3.1.3.27
   Phosphatidylglycerophosphate ditetradec-7-enoyl + H2O -> Phosphatidylglycerol ditetradec-7-enoyl + Phosphate + H+  (c0lr)
   Genes: fig|6666666.1104740.peg.742

447. Lysophospholipase L2 (2-acylglycerophosphotidate, n-C14:0), EC 3.1.1.5
   2-tetradecanoyl-sn-glycerol 3-phosphate + H2O <-> 2 H+ + Glycerol-3-phosphate + Myristic acid  (c0lr)
   Genes: fig|6666666.1104740.peg.1607

448. Phosphatidylglycerol synthase (n-C14:0), EC 2.7.8.5
   Glycerol-3-phosphate + CDP-1,2-ditetradecanoylglycerol <-> CMP + Phosphatidylglycerophosphate ditetradecanoyl  (c0lr)
   Genes: fig|6666666.1104740.peg.1852

449. phosphatidylglycerol phosphate phosphatase (n-C14:0), EC 3.1.3.27
   Phosphatidylglycerophosphate ditetradecanoyl + H2O -> Phosphatidylglycerol ditetradecanoyl + Phosphate + H+  (c0lr)
   Genes: fig|6666666.1104740.peg.742

450. Lysophospholipase L1 (2-acylglycerophosphotidate, n-C16:1) (periplasm), EC 3.1.1.5
   1-hexadec-9-enoyl-sn-glycerol 3-phosphate + H2O <-> 2 H+ + Glycerol-3-phosphate + hexadecenoate  (c0lr)
   Genes: fig|6666666.1104740.peg.1607

451. isotetradecanoyl-CDPdiacylglycerol:sn-glycerol-3-phosphate 3-phosphatidyltransferase, EC 2.7.8.5
   Glycerol-3-phosphate + CDP-1,2-diisotetradecanoylglycerol <-> CMP + Diisotetradecanoylphosphatidylglycerophosphate  (c0lr)
   Genes: fig|6666666.1104740.peg.1852

452. isotetradecanoyl-Phosphatidylglycerophosphate phosphohydrolase, EC 3.1.3.27
   Diisotetradecanoylphosphatidylglycerophosphate + H2O -> Diisotetradecanoylphosphatidylglycerol + Phosphate + H+  (c0lr)
   Genes: fig|6666666.1104740.peg.742

453. Lysophospholipase L1 (2-acylglycerophosphotidate, n-C14:0) (periplasm), EC 3.1.1.5
   1-tetradecanoyl-sn-glycerol 3-phosphate + H2O <-> H+ + Glycerol-3-phosphate + Myristic acid  (c0lr)
   Genes: fig|6666666.1104740.peg.1607

454. Phosphatidylglycerol synthase (n-C12:0), EC 2.7.8.5
   Glycerol-3-phosphate + CDP-1,2-didodecanoylglycerol <-> CMP + Phosphatidylglycerophosphate didodecanoyl  (c0lr)
   Genes: fig|6666666.1104740.peg.1852

455. phosphatidylglycerol phosphate phosphatase (n-C14:0), EC 3.1.3.27
   Phosphatidylglycerophosphate didodecanoyl + H2O -> Phosphatidylglycerol didodecanoyl + Phosphate + H+  (c0lr)
   Genes: fig|6666666.1104740.peg.742

456. Phosphatidylglycerol synthase (n-C16:1), EC 2.7.8.5
   Glycerol-3-phosphate + CDP-1,2-dihexadec-9-enoylglycerol <-> CMP + Phosphatidylglycerophosphate dihexadec-9-enoyl  (c0lr)
   Genes: fig|6666666.1104740.peg.1852

457. phosphatidylglycerol phosphate phosphatase (n-C16:1), EC 3.1.3.27
   Phosphatidylglycerophosphate dihexadec-9-enoyl + H2O -> Phosphatidylglycerol dihexadec-9-enoyl + Phosphate + H+  (c0lr)
   Genes: fig|6666666.1104740.peg.742

458. Lysophospholipase L2 (2-acylglycerophosphoethanolamine, n-C14:0), EC 3.1.1.5
   2-Acyl-sn-glycero-3-phosphoethanolamine tetradecanoyl + H2O <-> Myristic acid + H+ + Glycerophosphoethanolamine  (c0lr)
   Genes: fig|6666666.1104740.peg.1607

459. Lysophospholipase L2 (2-acylglycerophosphoethanolamine, n-C18:1), EC 3.1.1.5
   2-Acyl-sn-glycero-3-phosphoethanolamine octadec-11-enoyl + H2O <-> H+ + Glycerophosphoethanolamine + octadecenoate  (c0lr)
   Genes: fig|6666666.1104740.peg.1607

460. Lysophospholipase L2 (2-acylglycerophosphoethanolamine, n-C18:0), EC 3.1.1.5
   2-Acyl-sn-glycero-3-phosphoethanolamine (n-C18:0) + H2O <-> H+ + Glycerophosphoethanolamine + ocdca  (c0lr)
   Genes: fig|6666666.1104740.peg.1607

461. Lysophospholipase L1 (2-acylglycerophosphoethanolamine, n-C14:0) (periplasm), EC 3.1.1.5
   1-Acyl-sn-glycero-3-phosphoethanolamine tetradecanoyl + H2O <-> H+ + Glycerophosphoethanolamine + Myristic acid  (c0lr)
   Genes: fig|6666666.1104740.peg.1607

462. Lysophospholipase L1 (2-acylglycerophosphoethanolamine, n-C12:0) (periplasm), EC 3.1.1.5
   1-Acyl-sn-glycero-3-phosphoethanolamine dodecanoyl + H2O <-> H+ + Glycerophosphoethanolamine + ddca  (c0lr)
   Genes: fig|6666666.1104740.peg.1607

463. Lysophospholipase L1 (2-acylglycerophosphoethanolamine, n-C16:0) (periplasm), EC 3.1.1.5
   1-Acyl-sn-glycero-3-phosphoethanolamine hexadecanoyl + H2O <-> H+ + Palmitate + Glycerophosphoethanolamine  (c0lr)
   Genes: fig|6666666.1104740.peg.1607

464. Lysophospholipase L1 (2-acylglycerophosphoglycerol, n-C16:0) (periplasm), EC 3.1.1.5
   1-Acyl-sn-glycero-3-phosphoglycerol hexadecanoyl + H2O <-> H+ + Palmitate + Glycerophosphoglycerol  (c0lr)
   Genes: fig|6666666.1104740.peg.1607

465. Lysophospholipase L2 (2-acylglycerophosphoglycerol, n-C16:0), EC 3.1.1.5
   2-Acyl-sn-glycero-3-phosphoglycerol hexadecanoyl + H2O <-> H+ + Palmitate + Glycerophosphoglycerol  (c0lr)
   Genes: fig|6666666.1104740.peg.1607

466. Glycerophosphodiester phosphodiesterase (Glycerophosphoglycerol), EC 3.1.4.46
   Glycerophosphoglycerol + H2O -> Glycerol + H+ + Glycerol-3-phosphate  (c0lr)
   Genes: fig|6666666.1104740.peg.267 or fig|6666666.1104740.peg.424

467. Lysophospholipase L1 (2-acylglycerophosphoglycerol, n-C16:1) (periplasm), EC 3.1.1.5
   1-Acyl-sn-glycero-3-phosphoglycerol hexadec-9-enoyl + H2O <-> H+ + Glycerophosphoglycerol + hexadecenoate  (c0lr)
   Genes: fig|6666666.1104740.peg.1607

468. Lysophospholipase L2 (2-acylglycerophosphoglycerol, n-C12:0), EC 3.1.1.5
   2-Acyl-sn-glycero-3-phosphoglycerol dodecanoyl + H2O <-> H+ + ddca + Glycerophosphoglycerol  (c0lr)
   Genes: fig|6666666.1104740.peg.1607

469. Lysophospholipase L1 (2-acylglycerophosphoglycerol, n-C12:0) (periplasm), EC 3.1.1.5
   1-Acyl-sn-glycero-3-phosphoglycerol dodecanoyl + H2O <-> H+ + ddca + Glycerophosphoglycerol  (c0lr)
   Genes: fig|6666666.1104740.peg.1607

470. Lysophospholipase L1 (2-acylglycerophosphoglycerol, n-C18:0) (periplasm), EC 3.1.1.5
   1-Acyl-sn-glycero-3-phosphoglycerol octadecanoyl + H2O <-> H+ + ocdca + Glycerophosphoglycerol  (c0lr)
   Genes: fig|6666666.1104740.peg.1607

471. Lysophospholipase L2 (2-acylglycerophosphoglycerol, n-C18:0), EC 3.1.1.5
   2-Acyl-sn-glycero-3-phosphoglycerol octadecanoyl + H2O <-> H+ + ocdca + Glycerophosphoglycerol  (c0lr)
   Genes: fig|6666666.1104740.peg.1607

472. Phospholipase A1 (phosphatidate, n-C18:0) (periplasm), EC 3.1.1.32
   2-octadecanoyl-sn-glycerol 3-phosphate + H+ + ocdca -> 1,2-dioctadecanoyl-sn-glycerol 3-phosphate + H2O  (c0lr)
   Genes: unknown gene

473. CDP-diacylglycerol synthetase (n-C18:0), EC 2.7.7.41
   1,2-dioctadecanoyl-sn-glycerol 3-phosphate + CTP <-> CDP-1,2-dioctadecanoylglycerol + PPi + H+  (c0lr)
   Genes: fig|6666666.1104740.peg.1240

474. Phosphatidylserine syntase (n-C18:0), EC 2.7.8.8
   L-Serine + CDP-1,2-dioctadecanoylglycerol -> CMP + 2 H+ + phosphatidylserine dioctadecanoyl  (c0lr)
   Genes: fig|6666666.1104740.peg.1845

475. Phosphatidylserine decarboxylase (n-C18:0), EC 4.1.1.65
   phosphatidylserine dioctadecanoyl + 2 H+ <-> phosphatidylethanolamine dioctadecanoyl + CO2  (c0lr)
   Genes: fig|6666666.1104740.peg.1846

476. diacylglycerol kinase (n-C18:0), EC 2.7.1.107
   1,2-Diacyl-sn-glycerol dioctadecanoyl + ATP <-> ADP + 1,2-dioctadecanoyl-sn-glycerol 3-phosphate  (c0lr)
   Genes: fig|6666666.1104740.peg.822

477. Lysophospholipase L1 (2-acylglycerophosphoglycerol, n-C14:1) (periplasm), EC 3.1.1.5
   1-Acyl-sn-glycero-3-phosphoglycerol tetradec-7-enoyl + H2O <-> H+ + Glycerophosphoglycerol + tetradecenoate  (c0lr)
   Genes: fig|6666666.1104740.peg.1607

478. Lysophospholipase L2 (2-acylglycerophosphoglycerol, n-C14:0), EC 3.1.1.5
   2-Acyl-sn-glycero-3-phosphoglycerol tetradecanoyl + H2O <-> H+ + Glycerophosphoglycerol + Myristic acid  (c0lr)
   Genes: fig|6666666.1104740.peg.1607

479. Lysophospholipase L2 (2-acylglycerophosphoglycerol, n-C18:1), EC 3.1.1.5
   2-Acyl-sn-glycero-3-phosphoglycerol octadec-11-enoyl + H2O <-> H+ + Glycerophosphoglycerol + octadecenoate  (c0lr)
   Genes: fig|6666666.1104740.peg.1607

480. Lysophospholipase L1 (2-acylglycerophosphoglycerol, n-C14:0) (periplasm), EC 3.1.1.5
   1-Acyl-sn-glycero-3-phosphoglycerol tetradecanoyl + H2O <-> H+ + Glycerophosphoglycerol + Myristic acid  (c0lr)
   Genes: fig|6666666.1104740.peg.1607

481. Lysophospholipase L1 (2-acylglycerophosphoglycerol, n-C18:1) (periplasm), EC 3.1.1.5
   1-Acyl-sn-glycero-3-phosphoglycerol octadec-11-enoyl + H2O <-> H+ + Glycerophosphoglycerol + octadecenoate  (c0lr)
   Genes: fig|6666666.1104740.peg.1607

482. Lysophospholipase L2 (2-acylglycerophosphoglycerol, n-C16:1), EC 3.1.1.5
   2-Acyl-sn-glycero-3-phosphoglycerol hexadec-9-enoyl + H2O <-> H+ + Glycerophosphoglycerol + hexadecenoate  (c0lr)
   Genes: fig|6666666.1104740.peg.1607

483. Lysophospholipase L2 (2-acylglycerophosphoethanolamine, n-C16:1), EC 3.1.1.5
   2-Acyl-sn-glycero-3-phosphoethanolamine hexadec-9-enoyl + H2O <-> H+ + Glycerophosphoethanolamine + hexadecenoate  (c0lr)
   Genes: fig|6666666.1104740.peg.1607

484. Lysophospholipase L1 (2-acylglycerophosphoethanolamine, n-C14:1) (periplasm), EC 3.1.1.5
   1-Acyl-sn-glycero-3-phosphoethanolamine tetradec-7-enoyl + H2O <-> H+ + Glycerophosphoethanolamine + tetradecenoate  (c0lr)
   Genes: fig|6666666.1104740.peg.1607

485. rxn03463, EC 2.4.99.8
   CMP-N-acetylneuraminate + GT1a <-> GQ1 + CMP + H+  (c0lr)
   Genes: fig|6666666.1104740.peg.124

486. Acylneuraminyl hydrolase, EC 3.2.1.18
   Neu5Ac + GT1b <-> H2O + GQ1  (c0lr)
   Genes: fig|6666666.1104740.peg.377

487. Lactose galactohydrolase, EC 3.2.1.108, 3.2.1.23
   LACT + H2O <-> D-Glucose + Galactose  (c0lr)
   Genes: fig|6666666.1104740.peg.1505 or fig|6666666.1104740.peg.1505

488. Maltodextrin glucosidase (maltopentaose)
   Maltopentaose + H2O <-> Maltotetraose + D-Glucose  (c0lr)
   Genes: fig|6666666.1104740.peg.168

489. Maltodextrin glucosidase (maltohexaose)
   Maltohexaose + H2O <-> D-Glucose + Maltopentaose  (c0lr)
   Genes: fig|6666666.1104740.peg.168

490. Maltodextrin glucosidase (maltotetraose)
   H2O + Maltotetraose <-> D-Glucose + Amylotriose  (c0lr)
   Genes: fig|6666666.1104740.peg.168

491. D glucose aldose ketose isomerase, EC 5.3.1.5
   D-Glucose <-> D-Fructose  (c0lr)
   Genes: fig|6666666.1104740.peg.943

492. ATP:D-fructose 6-phosphotransferase, EC 2.7.1.1, 2.7.1.4
   ATP + D-Fructose <-> ADP + H+ + D-fructose-6-phosphate  (c0lr)
   Genes: fig|6666666.1104740.peg.108

493. ITP:D-fructose-6-phosphate 1-phosphotransferase, EC 2.7.1.11
   ITP + D-fructose-6-phosphate <-> IDP + D-fructose-1,6-bisphosphate + H+  (c0lr)
   Genes: fig|6666666.1104740.peg.1724 or fig|6666666.1104740.peg.1838

494. UTP:D-fructose-6-phosphate 1-phosphotransferase, EC 2.7.1.11
   UTP + D-fructose-6-phosphate <-> UDP + H+ + D-fructose-1,6-bisphosphate  (c0lr)
   Genes: fig|6666666.1104740.peg.1838 or fig|6666666.1104740.peg.1724

495. ADP:D-fructose-6-phosphate 1-phosphotransferase, EC 2.7.1.146
   ADP + D-fructose-6-phosphate <-> AMP + 2 H+ + D-fructose-1,6-bisphosphate  (c0lr)
   Genes: fig|6666666.1104740.peg.924

496. CTP:D-fructose-6-phosphate 1-phosphotransferase, EC 2.7.1.11
   CTP + D-fructose-6-phosphate <-> H+ + CDP + D-fructose-1,6-bisphosphate  (c0lr)
   Genes: fig|6666666.1104740.peg.1838 or fig|6666666.1104740.peg.1724

497. D mannose 6 phosphate aldose ketose isomerase, EC 5.3.1.8
   D-mannose-6-phosphate <-> D-fructose-6-phosphate  (c0lr)
   Genes: fig|6666666.1104740.peg.1414

498. D glucose 6 phosphate aldose ketose isomerase, EC 5.3.1.9
   D-glucose-6-phosphate <-> D-fructose-6-phosphate  (c0lr)
   Genes: fig|6666666.1104740.peg.943

499. Maltodextrin glucosidase (maltoheptaose)
   Maltoheptaose + H2O <-> D-Glucose + Maltohexaose  (c0lr)
   Genes: fig|6666666.1104740.peg.168

500. beta-glucosidase (methyl-alpha-D-glucoside), EC 3.2.1.21
   alpha-Methyl-D-glucoside + H2O <-> Methanol + D-Glucose  (c0lr)
   Genes: fig|6666666.1104740.peg.377

501. beta-glucosidase, EC 3.2.1.21
   beta-Methylglucoside + H2O <-> D-Glucose + Methanol  (c0lr)
   Genes: fig|6666666.1104740.peg.377

502. Gal beta1 3GalNAc beta1 4Gal beta1 4Glc beta1 1Cer galactohydrolase, EC 3.2.1.23
   GA1 + H2O <-> Galactose + GA2  (c0lr)
   Genes: fig|6666666.1104740.peg.1505

503. rxn06752, EC 3.2.1.18
   GM2 + H2O <-> GA2 + Neu5Ac  (c0lr)
   Genes: fig|6666666.1104740.peg.377

504. rxn06394, EC 3.2.1.18
   Neu5Ac + LacCer <-> GM3 + H2O  (c0lr)
   Genes: fig|6666666.1104740.peg.377

505. rxn03467, EC 3.2.1.18
   H2O + GT1b <-> GD1b + Neu5Ac  (c0lr)
   Genes: fig|6666666.1104740.peg.377

506. rxn06760, EC 3.2.1.18
   GM1 + Neu5Ac <-> H2O + GD1a  (c0lr)
   Genes: fig|6666666.1104740.peg.377

507. rxn03185, EC 2.4.99.8
   GD1a + CMP-N-acetylneuraminate <-> GT1b + CMP + H+  (c0lr)
   Genes: fig|6666666.1104740.peg.124

508. rxn06759, EC 2.4.99.8
   CMP-N-acetylneuraminate + GM1 <-> CMP + H+ + GD1b  (c0lr)
   Genes: fig|6666666.1104740.peg.124

509. ATP:nucleoside-phosphate phosphotransferase, EC 2.7.4.4
   Nucleoside phosphate + ATP <-> NDP + ADP  (c0lr)
   Genes: fig|6666666.1104740.peg.900

510. myristoyl-lipoteichoic acid synthesis (n=24), unlinked, D-alanine substituted
   24 D-Alanine + Myristoyllipoteichoic acid (n=24), linked, unsubstituted + 24 ATP -> Myristoyllipoteichoic acid (n=24), linked, D-alanine substituted + 24 PPi + 24 AMP + 50 H+  (c0lr)
   Genes: fig|6666666.1104740.peg.1780

511. diacylglycerol kinase (n-C14:1), EC 2.7.1.107
   1,2-Diacyl-sn-glycerol ditetradec-7-enoyl + ATP <-> 1,2-ditetradec-7-enoyl-sn-glycerol 3-phosphate + ADP  (c0lr)
   Genes: fig|6666666.1104740.peg.822

512. CDP-diacylglycerol synthetase (n-C14:1), EC 2.7.7.41
   CTP + 1,2-ditetradec-7-enoyl-sn-glycerol 3-phosphate <-> CDP-1,2-ditetradec-7-enoylglycerol + PPi + H+  (c0lr)
   Genes: fig|6666666.1104740.peg.1240

513. Phosphatidylserine syntase (n-C14:1), EC 2.7.8.8
   L-Serine + CDP-1,2-ditetradec-7-enoylglycerol -> CMP + 2 H+ + phosphatidylserine ditetradec-7-enoyl  (c0lr)
   Genes: fig|6666666.1104740.peg.1845

514. Phosphatidylserine decarboxylase (n-C14:1), EC 4.1.1.65
   phosphatidylserine ditetradec-7-enoyl + 2 H+ <-> phosphatidylethanolamine ditetradec-7-enoyl + CO2  (c0lr)
   Genes: fig|6666666.1104740.peg.1846

515. O3 acetyl L serine thiosulfate 2 amino 2 carboxyethyltransferase reducing L cysteine forming, EC 2.5.1.47, 2.5.1.49
   H2S2O3 + O-Acetyl-L-serine + trdrd -> Acetate + Sulfite + H+ + L-Cysteine + trdox  (c0lr)
   Genes: fig|6666666.1104740.peg.563

516. rxn02687, EC 1.1.1.379, 1.2.1.-
   (R)-Mandelate + NAD <-> Benzoylformate + NADH + H+  (c0lr)
   Genes: fig|6666666.1104740.peg.1033

517. ATP sedoheptulose 1 phosphotransferase, EC 2.7.1.3
   Volemulose + ATP <-> Sedoheptulose 1-phosphate + ADP  (c0lr)
   Genes: fig|6666666.1104740.peg.2191

518. reduced riboflavin NAD plus oxidoreductase, EC 1.5.1.30, 1.5.1.41
   Riboflavin + NADH + 2 H+ <-> Reduced riboflavin + NAD  (c0lr)
   Genes: fig|6666666.1104740.peg.121

519. NAD kinase (dTTP), EC 2.7.1.23
   TTP + NAD <-> dTDP + NADP + H+  (c0lr)
   Genes: fig|6666666.1104740.peg.1948

520. methionyl aminopeptidase
   gly-pro-L + H2O -> L-Proline + Glycine  (c0lr)
   Genes: fig|6666666.1104740.peg.2028 or fig|6666666.1104740.peg.117

521. lactate oxidation, EC 1.1.2.3
   L-Lactate + Ubiquinone-8 -> Ubiquinol-8 + Pyruvate  (c0lr)
   Genes: fig|6666666.1104740.peg.2034 or fig|6666666.1104740.peg.1623

522. pyruvate ferredoxin oxidoreductase, EC 1.2.7.1
   CO2 + Acetyl-CoA + H+ + Reducedferredoxin <-> CoA + Pyruvate + Oxidizedferredoxin  (c0lr)

523. 2-oxoglutarate synthase (rev), EC 1.2.7.3
   CO2 + H+ + Succinyl-CoA + Reducedferredoxin <-> CoA + 2-Oxoglutarate + Oxidizedferredoxin  (c0lr)

524. isopentadecanoyl-Diacylglycerol kinase, EC 2.7.1.107
   1,2-Diisopentadecanoyl-sn-glycerol + ATP <-> 1,2-diisopentadecanoyl-sn-glycerol 3-phosphate + ADP  (c0lr)
   Genes: fig|6666666.1104740.peg.822

525. isopentadecanoyl-phosphatidate cytidylyltransferase, EC 2.7.7.41
   CTP + 1,2-diisopentadecanoyl-sn-glycerol 3-phosphate <-> PPi + H+ + CDP-1,2-diisopentadecanoylglycerol  (c0lr)
   Genes: fig|6666666.1104740.peg.1240

526. isopentadecanoyl-CDPdiacylglycerol-serine O-phosphatidyltransferase, EC 2.7.8.8
   L-Serine + CDP-1,2-diisopentadecanoylglycerol -> CMP + 2 H+ + Diisopentadecanoylphosphatidylserine  (c0lr)
   Genes: fig|6666666.1104740.peg.1845

527. isopentadecanoyl-phosphatidylserine decarboxylase, EC 4.1.1.65
   Diisopentadecanoylphosphatidylserine + 2 H+ <-> Diisopentadecanoylphosphatidylethanolamine + CO2  (c0lr)
   Genes: fig|6666666.1104740.peg.1846

528. Biuret amidohydrolase, EC 3.5.1.84
   Biuret + H2O + H+ <-> Urea + CO2 + NH3  (c0lr)
   Genes: fig|6666666.1104740.peg.1867 or fig|6666666.1104740.peg.1829

529. diacylglycerol kinase (n-C18:1), EC 2.7.1.107
   1,2-Diacyl-sn-glycerol dioctadec-11-enoyl + ATP <-> 1,2-dioctadec-11-enoyl-sn-glycerol 3-phosphate + ADP  (c0lr)
   Genes: fig|6666666.1104740.peg.822

530. CDP-diacylglycerol synthetase (n-C18:1), EC 2.7.7.41
   CTP + 1,2-dioctadec-11-enoyl-sn-glycerol 3-phosphate <-> PPi + H+ + CDP-1,2-dioctadec-11-enoylglycerol  (c0lr)
   Genes: fig|6666666.1104740.peg.1240

531. Phosphatidylserine syntase (n-C18:1), EC 2.7.8.8
   L-Serine + CDP-1,2-dioctadec-11-enoylglycerol -> phosphatidylserine dioctadec-11-enoyl + CMP + 2 H+  (c0lr)
   Genes: fig|6666666.1104740.peg.1845

532. Phosphatidylserine decarboxylase (n-C18:1), EC 4.1.1.65
   2 H+ + phosphatidylserine dioctadec-11-enoyl <-> phosphatidylethanolamine dioctadec-11-enoyl + CO2  (c0lr)
   Genes: fig|6666666.1104740.peg.1846

533. diacylglycerol kinase (n-C16:0), EC 2.7.1.107
   1,2-Diacyl-sn-glycerol dihexadecanoyl + ATP <-> 1,2-dihexadecanoyl-sn-glycerol 3-phosphate + ADP  (c0lr)
   Genes: fig|6666666.1104740.peg.822

534. CDP-diacylglycerol synthetase (n-C16:0), EC 2.7.7.41
   CTP + 1,2-dihexadecanoyl-sn-glycerol 3-phosphate <-> PPi + H+ + CDP-1,2-dihexadecanoylglycerol  (c0lr)
   Genes: fig|6666666.1104740.peg.1240

535. Phosphatidylserine syntase (n-C16:0), EC 2.7.8.8
   L-Serine + CDP-1,2-dihexadecanoylglycerol -> CMP + 2 H+ + phosphatidylserine dihexadecanoyl  (c0lr)
   Genes: fig|6666666.1104740.peg.1845

536. Phosphatidylserine decarboxylase (n-C16:0), EC 4.1.1.65
   phosphatidylserine dihexadecanoyl + 2 H+ <-> phosphatidylethanolamine dihexadecanoyl + CO2  (c0lr)
   Genes: fig|6666666.1104740.peg.1846

537. isopentadecanoyl-lipoteichoic acid synthesis (n=24), unlinked, D-alanine substituted
   Isopentadecanoyllipoteichoic acid (n=24), linked, unsubstituted + 24 ATP + 24 D-Alanine -> Isopentadecanoyllipoteichoic acid (n=24), linked, D-alanine substituted + 24 PPi + 24 AMP + 48 H+  (c0lr)
   Genes: fig|6666666.1104740.peg.1780

538. 14-methyl-trans-pentadec-2-enoyl-ACP:NAD+ oxidoreductase (A-specific), EC 1.3.1.0
   14-methyl-trans-pentadec-2-enoyl-ACP + NADH + H+ -> 14-methyl-pentadecanoyl-ACP + NAD  (c0lr)
   Genes: fig|6666666.1104740.peg.1453

539. Undecaprenyl-diphospho-N-acetylmuramoyl-(N-acetylglucosamine)-, EC 6.3.1.2
   Undecaprenyl-diphospho-N-acetylmuramoyl-(N-acetylglucosamine)-L-alanyl-D-glutamyl-L-lysyl-D-alanyl-D-alanine + ATP + NH3 -> Undecaprenyl-diphospho-N-acetylmuramoyl-(N-acetylglucosamine)-L-alanyl-D-glutaminyl-L-lysyl-D-alanyl-D-alanine + ADP + Phosphate + H+  (c0lr)
   Genes: fig|6666666.1104740.peg.2209

540. 10-methyl-trans-undec-2-enoyl-ACP:NAD+ oxidoreductase (A-specific), EC 1.3.1.0
   10-methyl-trans-undec-2-enoyl-ACP + NADH + H+ -> 10-methyl-undecanoyl-ACP + NAD  (c0lr)
   Genes: fig|6666666.1104740.peg.1453

541. 10-methyl-undecanoyl-ACP:malonyl-[acyl-carrier-protein] C-acyltransferase (decarboxylating), EC 2.3.1.0
   Malonyl-acyl-carrierprotein- + 10-methyl-undecanoyl-ACP -> 12-methyl-3-oxo-tridecanoyl-ACP + CO2 + ACP  (c0lr)
   Genes: (fig|6666666.1104740.peg.1463 or fig|6666666.1104740.peg.491) and (fig|6666666.1104740.peg.1459)

542. 6-methyl-trans-hept-2-enoyl-ACP:NAD+ oxidoreductase (A-specific), EC 1.3.1.0
   6-methyl-trans-hept-2-enoyl-ACP + NADH + H+ -> NAD + 6-methyl-heptanoyl-ACP  (c0lr)
   Genes: fig|6666666.1104740.peg.1453

543. 6-methyl-heptanoyl-ACP:malonyl-[acyl-carrier-protein] C-acyltransferase (decarboxylating), EC 2.3.1.0
   6-methyl-heptanoyl-ACP + Malonyl-acyl-carrierprotein- -> 8-methyl-3-oxo-nonanoyl-ACP + CO2 + ACP  (c0lr)
   Genes: (fig|6666666.1104740.peg.1459) and (fig|6666666.1104740.peg.1463 or fig|6666666.1104740.peg.491)

544. guanylate kinase (GMP:dATP)
   dATP + H+ + GMP <-> dADP + GDP  (c0lr)
   Genes: fig|6666666.1104740.peg.900

545. rxn03282, EC 1.1.1.1
   5beta-Cholestane-3alpha,7alpha,26-triol + NAD <-> 3alpha,7alpha-Dihydroxy-5beta-cholestan-26-al + NADH + H+  (c0lr)
   Genes: fig|6666666.1104740.peg.1532 or fig|6666666.1104740.peg.721 or fig|6666666.1104740.peg.1872

546. Isomaltose 6-alpha-D-glucanohydrolase, EC 3.2.1.10
   Brachiose + H2O -> 2 D-Glucose  (c0lr)
   Genes: fig|6666666.1104740.peg.168

547. RNA transcription
   -> RNA transcription  (c0lr)
   Genes: (fig|6666666.1104740.peg.2162) and unknown genes and (fig|6666666.1104740.peg.549) and unknown gene and (fig|6666666.1104740.peg.550) and (fig|6666666.1104740.peg.1592) and unknown gene and (fig|6666666.1104740.peg.882) and (fig|6666666.1104740.peg.2161) and (fig|6666666.1104740.peg.816) and (fig|6666666.1104740.peg.1137) and (fig|6666666.1104740.peg.596)

548. Lysophospholipase L1 (2-acylglycerophosphotidate, n-C14:1) (periplasm), EC 3.1.1.5
   1-tetradec-7-enoyl-sn-glycerol 3-phosphate + H2O -> tetradecenoate + 2 H+ + Glycerol-3-phosphate  (c0lr)
   Genes: fig|6666666.1104740.peg.1607

549. N-Methylhexanamide amidohydrolase, EC 3.5.1.39
   N-Methylhexanamide + H2O <-> Methanamine + Hexanoate  (c0lr)
   Genes: fig|6666666.1104740.peg.1851

550. alpha-D-Hexose 1-phosphate 1,6-phosphomutase, EC 5.4.2.2
   alpha-D-Hexose 1-phosphate <-> alpha-D-Hexose 6-phosphate  (c0lr)
   Genes: fig|6666666.1104740.peg.331

551. isotetradecanoyl-lipoteichoic acid synthesis (n=24), unlinked, D-alanine substituted
   Isotetradecanoyllipoteichoic acid (n=24), linked, unsubstituted + 24 ATP + 24 D-Alanine -> Isotetradecanoyllipoteichoic acid (n=24), linked, D-alanine substituted + 24 PPi + 24 AMP + 48 H+  (c0lr)
   Genes: fig|6666666.1104740.peg.1780

552. aminopeptidase, EC 3.4.13.18
   Ala-Leu + H2O -> L-Leucine + L-Alanine  (c0lr)
   Genes: fig|6666666.1104740.peg.2028 or fig|6666666.1104740.peg.117

553. Secondary_alcohol:NAD+ oxidoreductase, EC 1.1.1.1
   Secondary alcohol + NAD <-> Ketone + NADH + H+  (c0lr)
   Genes: fig|6666666.1104740.peg.721 or fig|6666666.1104740.peg.1872 or fig|6666666.1104740.peg.1532